# Cardiolipin Biosynthesis CL(i-12:0/i-13:0/i-13:0/i-14:0) (SMP0051520, PW052428)

Organism: Homo sapiens
Category: Disease

## Summary
Cardiolipin (CL) is an important component of the inner mitochondrial membrane where it constitutes about 20% of the total lipid composition. It is essential for the optimal function of numerous enzymes that are involved in mitochondrial energy metabolism. (Wikipedia) Cardiolipin biosynthesis occurs mainly in the mitochondria, but there also exists an alternative synthesis route for CDP-diacylglycerol that takes place in the endoplasmic reticulum. This second route may supplement this pathway. All membrane-localized enzymes are coloured dark green in the image. First, dihydroxyacetone phosphate (or glycerone phosphate) from glycolysis is used by the cytosolic enzyme glycerol-3-phosphate dehydrogenase [NAD(+)] to synthesize sn-glycerol 3-phosphate. Second, the mitochondrial outer membrane enzyme glycerol-3-phosphate acyltransferase esterifies an acyl-group to the sn-1 position of sn-glycerol 3-phosphate to form 1-acyl-sn-glycerol 3-phosphate (lysophosphatidic acid or LPA). Third, the enzyme 1-acyl-sn-glycerol-3-phosphate acyltransferase converts LPA into phosphatidic acid (PA or 1,2-diacyl-sn-glycerol 3-phosphate) by esterifying an acyl-group to the sn-2 position of the glycerol backbone. PA is then transferred to the inner mitochondrial membrane to continue cardiolipin synthesis. Fourth, magnesium-dependent phosphatidate cytidylyltransferase catalyzes the conversion of PA into CDP-diacylglycerol. Fifth, CDP-diacylglycerol--glycerol-3-phosphate 3-phosphatidyltransferase synthesizes phosphatidylglycerophosphate (PGP). Sixth, phosphatidylglycerophosphatase and protein-tyrosine phosphatase dephosphorylates PGP to form phosphatidylglycerol (PG). Last, cardiolipin synthase catalyzes the synthesis of cardiolipin by transferring a phosphatidyl group from a second CDP-diacylglycerol to PG. It requires a divalent metal cation cofactor. Newly synthesized cardiolipins undergo remodeling, a process carried out by the enzyme tafazzin. A mutated tafazzin gene disrupts this post-synthetic remodeling and causes Barth syndrome (BTHS), an X-linked human disease (PMID: 16973164). BTHS patients seem to lack acyl specificity and consequently, many potential cardiolipin species can exist (PMID: 16226238).

## Reactions
1. NADH + Dihydroxyacetone phosphate + Hydrogen Ion => NAD + Glycerol 3-phosphate; catalysed by Glycerol-3-phosphate dehydrogenase [NAD(+)], cytoplasmic (GPD1)
2. Isododecanoyl-CoA + Glycerol 3-phosphate => Coenzyme A + LPA(i-12:0/0:0); catalysed by Glycerol-3-phosphate acyltransferase 1, mitochondrial (GPAM)
3. LPA(i-12:0/0:0) + Isotridecanoyl-CoA => PA(i-12:0/i-13:0) + Coenzyme A; catalysed by 1-acyl-sn-glycerol-3-phosphate acyltransferase epsilon (AGPAT5)
4. PA(i-12:0/i-13:0) + Cytidine triphosphate => Pyrophosphate + CDP-DG(i-12:0/i-13:0); catalysed by Phosphatidate cytidylyltransferase 2 (CDS2); EC 2.7.7.41
5. CDP-DG(i-12:0/i-13:0) + Glycerol 3-phosphate => Cytidine monophosphate + PGP(i-12:0/i-13:0); catalysed by CDP-diacylglycerol--glycerol-3-phosphate 3-phosphatidyltransferase, mitochondrial (PGS1); EC 2.7.8.5
6. Water + PGP(i-12:0/i-13:0) => PG(i-12:0/i-13:0) + Phosphate; catalysed by Phosphatidylglycerophosphatase and protein-tyrosine phosphatase 1 (PTPMT1)
7. PG(i-12:0/i-13:0) + CDP-DG(i-13:0/i-14:0) => Cytidine monophosphate + CL(i-12:0/i-13:0/i-13:0/i-14:0); catalysed by Cardiolipin synthase (CRLS1)

## Linked pathways
Glycolysis via Dihydroxyacetone phosphate

## Proteins
Phosphatidate cytidylyltransferase 2 (CDS2, O95674); Cardiolipin synthase (CRLS1, Q9UJA2); CDP-diacylglycerol--glycerol-3-phosphate 3-phosphatidyltransferase, mitochondrial (PGS1, Q32NB8); Glycerol-3-phosphate acyltransferase 1, mitochondrial (GPAM, Q9HCL2); Glycerol-3-phosphate dehydrogenase [NAD(+)], cytoplasmic (GPD1, P21695); Phosphatidylglycerophosphatase and protein-tyrosine phosphatase 1 (PTPMT1, Q8WUK0); 1-acyl-sn-glycerol-3-phosphate acyltransferase epsilon (AGPAT5, Q9NUQ2)

## Metabolites
CDP-DG(i-12:0/i-13:0); CDP-DG(i-13:0/i-14:0); CL(i-12:0/i-13:0/i-13:0/i-14:0); Coenzyme A; Cytidine monophosphate; Cytidine triphosphate; Dihydroxyacetone phosphate; Glycerol 3-phosphate; Hydrogen Ion; Isododecanoyl-CoA; Isotridecanoyl-CoA; LPA(i-12:0/0:0); NAD; NADH; PA(i-12:0/i-13:0); PG(i-12:0/i-13:0); PGP(i-12:0/i-13:0); Phosphate; Pyrophosphate; Water

## References
PMID 16678169, PMID 21173190, PMID 22409430, PMID 18238778, PMID 16460752, PMID 24549054, PMID 7772607, PMID 14702039, PMID 17974005